Cardiolipin Biosynthesis CL(20:4(5Z,8Z,11Z,14Z)/18:1(9Z)/22:5(7Z,10Z,13Z,16Z,19Z)/22:5(7Z,10Z,13Z,16Z,19Z)) (SMP0079870, PW080886)

Organism: Bos taurus
Category: Metabolic

Description
Cardiolipin (CL) is an important component of the inner mitochondrial membrane where it constitutes about 20% of the total lipid composition. It is essential for the optimal function of numerous enzymes that are involved in mitochondrial energy metabolism. (Wikipedia) Cardiolipin biosynthesis occurs mainly in the mitochondria, but there also exists an alternative synthesis route for CDP-diacylglycerol that takes place in the endoplasmic reticulum. This second route may supplement this pathway. All membrane-localized enzymes are coloured dark green in the image. First, dihydroxyacetone phosphate (or glycerone phosphate) from glycolysis is used by the cytosolic enzyme glycerol-3-phosphate dehydrogenase [NAD(+)] to synthesize sn-glycerol 3-phosphate. Second, the mitochondrial outer membrane enzyme glycerol-3-phosphate acyltransferase esterifies an acyl-group to the sn-1 position of sn-glycerol 3-phosphate to form 1-acyl-sn-glycerol 3-phosphate (lysophosphatidic acid or LPA). Third, the enzyme 1-acyl-sn-glycerol-3-phosphate acyltransferase converts LPA into phosphatidic acid (PA or 1,2-diacyl-sn-glycerol 3-phosphate) by esterifying an acyl-group to the sn-2 position of the glycerol backbone. PA is then transferred to the inner mitochondrial membrane to continue cardiolipin synthesis. Fourth, magnesium-dependent phosphatidate cytidylyltransferase catalyzes the conversion of PA into CDP-diacylglycerol. Fifth, CDP-diacylglycerol--glycerol-3-phosphate 3-phosphatidyltransferase synthesizes phosphatidylglycerophosphate (PGP). Sixth, phosphatidylglycerophosphatase and protein-tyrosine phosphatase dephosphorylates PGP to form phosphatidylglycerol (PG). Last, cardiolipin synthase catalyzes the synthesis of cardiolipin by transferring a phosphatidyl group from a second CDP-diacylglycerol to PG. It requires a divalent metal cation cofactor.

Reactions and transport
1. NADH + Dihydroxyacetone phosphate + Hydrogen Ion => NAD + Glycerol 3-phosphate; catalysed by Glycerol-3-phosphate dehydrogenase [NAD(+)], cytoplasmic (GPD1)
2. Arachidonyl-CoA + Glycerol 3-phosphate => Coenzyme A + LPA(20:4(5Z,8Z,11Z,14Z)/0:0); catalysed by Dihydroxyacetone phosphate acyltransferase (GNPAT)
3. LPA(20:4(5Z,8Z,11Z,14Z)/0:0) + Oleoyl-CoA => Coenzyme A + PA(20:4(5Z,8Z,11Z,14Z)/18:1(9Z)); catalysed by 1-acyl-sn-glycerol-3-phosphate acyltransferase delta (AGPAT4)
4. Transport: PA(20:4(5Z,8Z,11Z,14Z)/18:1(9Z)) [Mitochondrial Outer Membrane] => PA(20:4(5Z,8Z,11Z,14Z)/18:1(9Z)) [Mitochondrial Inner Membrane]
5. PA(20:4(5Z,8Z,11Z,14Z)/18:1(9Z)) + Cytidine triphosphate => CDP-DG(20:4(5Z,8Z,11Z,14Z)/18:1(9Z)) + Pyrophosphate; catalysed by Phosphatidate cytidylyltransferase 2 (CDS2); EC 2.7.7.41
6. CDP-DG(20:4(5Z,8Z,11Z,14Z)/18:1(9Z)) + Glycerol 3-phosphate => Cytidine monophosphate + PGP(20:4(5Z,8Z,11Z,14Z)/18:1(9Z)); catalysed by CDP-diacylglycerol--glycerol-3-phosphate 3-phosphatidyltransferase, mitochondrial (PGS1); EC 2.7.8.5
7. Water + PGP(20:4(5Z,8Z,11Z,14Z)/18:1(9Z)) => Phosphate + PG(20:4(5Z,8Z,11Z,14Z)/18:1(9Z)); catalysed by Protein tyrosine phosphatase, mitochondrial 1 (PTPMT1)
8. CDP-DG(22:5(7Z,10Z,13Z,16Z,19Z)/22:5(7Z,10Z,13Z,16Z,19Z)) + PG(20:4(5Z,8Z,11Z,14Z)/18:1(9Z)) => Cytidine monophosphate + CL(20:4(5Z,8Z,11Z,14Z)/18:1(9Z)/22:5(7Z,10Z,13Z,16Z,19Z)/22:5(7Z,10Z,13Z,16Z,19Z)); catalysed by CRLS1 protein (CRLS1)

Linked pathways
Glycolysis via Dihydroxyacetone phosphate

Proteins
Glycerol-3-phosphate dehydrogenase [NAD(+)], cytoplasmic (GPD1, Q5EA88); Phosphatidate cytidylyltransferase 2 (CDS2, A0JNC1); Dihydroxyacetone phosphate acyltransferase (GNPAT, A4IF87); CDP-diacylglycerol--glycerol-3-phosphate 3-phosphatidyltransferase, mitochondrial (PGS1, Q2KJ28); CRLS1 protein (CRLS1, A5PJS7); Protein tyrosine phosphatase, mitochondrial 1 (PTPMT1, Q2NKZ7); 1-acyl-sn-glycerol-3-phosphate acyltransferase delta (AGPAT4, Q5E9R2)

Metabolites
Arachidonyl-CoA; CDP-DG(20:4(5Z,8Z,11Z,14Z)/18:1(9Z)); CDP-DG(22:5(7Z,10Z,13Z,16Z,19Z)/22:5(7Z,10Z,13Z,16Z,19Z)); CL(20:4(5Z,8Z,11Z,14Z)/18:1(9Z)/22:5(7Z,10Z,13Z,16Z,19Z)/22:5(7Z,10Z,13Z,16Z,19Z)); Coenzyme A; Cytidine monophosphate; Cytidine triphosphate; Dihydroxyacetone phosphate; Glycerol 3-phosphate; Hydrogen Ion; LPA(20:4(5Z,8Z,11Z,14Z)/0:0); NAD; NADH; Oleoyl-CoA; PA(20:4(5Z,8Z,11Z,14Z)/18:1(9Z)); PG(20:4(5Z,8Z,11Z,14Z)/18:1(9Z)); PGP(20:4(5Z,8Z,11Z,14Z)/18:1(9Z)); Phosphate; Pyrophosphate; Water